Metabolic pathways - Sturnira hondurensis (part 10 of 13)
KEGG pathway shon01100
Organism: Sturnira hondurensis (Eukaryotes > Animals > Mammals > Chiroptera)
Projected from a reference pathway through KEGG orthologs, so not all of it need apply to this organism.

## Further reactions
* 6-Lactoyl-5,6,7,8-tetrahydropterin <=> Tetrahydrobiopterin. Tetrahydrobiopterin + NADP+ <=> 6-Lactoyl-5,6,7,8-tetrahydropterin + NADPH + H+ (R01813, EC 1.1.1.153). Catalysed by sepiapterin reductase: SPR.
* Tetrahydrobiopterin <=> Dihydrobiopterin. Dihydrobiopterin + NADH + H+ <=> Tetrahydrobiopterin + NAD+ (R01793, EC 1.5.1.34). Catalysed by dihydropteridine reductase: QDPR (118986449).
* 7,8-Dihydrobiopterin <=> Sepiapterin. 7,8-Dihydrobiopterin + NADP+ <=> Sepiapterin + NADPH + H+ (R02975, EC 1.1.1.153, 1.1.1.184). Catalysed by sepiapterin reductase: SPR; carbonyl reductase 1: 118983273.
* Tetrahydrobiopterin <=> Dihydrobiopterin. Dihydrobiopterin + NADPH + H+ <=> Tetrahydrobiopterin + NADP+ (R01794, EC 1.5.1.34). Catalysed by dihydropteridine reductase: QDPR.
* Tetrahydrobiopterin <=> 4a-Hydroxytetrahydrobiopterin. L-Phenylalanine + Tetrahydrobiopterin + Oxygen <=> L-Tyrosine + 4a-Hydroxytetrahydrobiopterin (R07211, EC 1.14.16.1). Catalysed by phenylalanine-4-hydroxylase: PAH.
* 4a-Hydroxytetrahydrobiopterin <=> Dihydrobiopterin. 4a-Hydroxytetrahydrobiopterin <=> Dihydrobiopterin + H2O (R04734, EC 4.2.1.96). Catalysed by 4a-hydroxytetrahydrobiopterin dehydratase: PCBD1 (118993445), PCBD2 (118996218).
* Tetrahydrobiopterin <=> 4a-Hydroxytetrahydrobiopterin. L-Tyrosine + Tetrahydrobiopterin + Oxygen <=> 3,4-Dihydroxy-L-phenylalanine + 4a-Hydroxytetrahydrobiopterin (R07212, EC 1.14.16.2). Catalysed by tyrosine 3-monooxygenase: TH.
* Tetrahydrobiopterin <=> 4a-Hydroxytetrahydrobiopterin. L-Tryptophan + Tetrahydrobiopterin + Oxygen <=> 5-Hydroxy-L-tryptophan + 4a-Hydroxytetrahydrobiopterin (R07213, EC 1.14.16.4). Catalysed by tryptophan 5-monooxygenase: TPH2, TPH1.
* Tetrahydrobiopterin <=> 6-(1'-Hydroxy-2'-oxopropyl)-tetrahydropterin. Tetrahydrobiopterin + NADP+ <=> 6-(1'-Hydroxy-2'-oxopropyl)-tetrahydropterin + NADPH + H+ (R11764, EC 1.1.1.21). Catalysed by aldehyde reductase: AKR1B1.
* 6-(1'-Hydroxy-2'-oxopropyl)-tetrahydropterin <=> 6-Pyruvoyltetrahydropterin. 6-(1'-Hydroxy-2'-oxopropyl)-tetrahydropterin + NADP+ <=> 6-Pyruvoyltetrahydropterin + NADPH + H+ (R11763, EC 1.1.1.153, 1.1.1.213). Catalysed by sepiapterin reductase: SPR; aldo-keto reductase family 1 member C3: 118977133.
* Tetrahydrobiopterin <=> 7,8-Dihydrobiopterin. Tetrahydrobiopterin + NADP+ <=> 7,8-Dihydrobiopterin + NADPH + H+ (R11765, EC 1.5.1.3). Catalysed by dihydrofolate reductase: DHFR.
* Naringenin <=> Naringenin 7-O-beta-D-glucoside. Naringenin 7-O-beta-D-glucoside + H2O <=> Naringenin + beta-D-Glucose (R13081, EC 3.2.1.21). Catalysed by beta-glucosidase: 118986183.
* N-Acetylneuraminate <=> N-Acetyl-D-mannosamine. N-Acetylneuraminate <=> N-Acetyl-D-mannosamine + Pyruvate (R01811, EC 4.1.3.3). Catalysed by N-acetylneuraminate lyase: NPL (118979227).
* Tyramine <=> 4-Hydroxyphenylacetaldehyde. Tyramine + H2O + Oxygen <=> 4-Hydroxyphenylacetaldehyde + Ammonia + Hydrogen peroxide (R02382, EC 1.4.3.21, 1.4.3.4). Catalysed by monoamine oxidase: MAOB, MAOA; primary-amine oxidase: AOC3, AOC2.
* Very-long-chain acyl-CoA <=> Very-long-chain trans-2,3-dehydroacyl-CoA. Very-long-chain acyl-CoA + NADP+ <=> Very-long-chain trans-2,3-dehydroacyl-CoA + NADPH + H+ (R10828, EC 1.3.1.93). Catalysed by very-long-chain enoyl-CoA reductase: TECR (118984073).
* 1,3-Diaminopropane <=> 3-Aminopropanal. 1,3-Diaminopropane + Oxygen + H2O <=> 3-Aminopropanal + Ammonia + Hydrogen peroxide (R03139, EC 1.4.3.21). Catalysed by primary-amine oxidase: AOC3, AOC2.
* (S)-4-Hydroxymandelonitrile <=> Dhurrin. Dhurrin + H2O <=> (S)-4-Hydroxymandelonitrile + beta-D-Glucose (R10035, EC 3.2.1.21). Catalysed by beta-glucosidase: 119000884; beta-glucosidase: 118986183.
* Sphinganine <=> Sphinganine 1-phosphate. ATP + Sphinganine <=> ADP + Sphinganine 1-phosphate (R02976, EC 2.7.1.91). Catalysed by sphingosine kinase: SPHK1.
* Sphinganine 1-phosphate <=> Ethanolamine phosphate. Sphinganine 1-phosphate <=> Ethanolamine phosphate + Hexadecanal (R02464, EC 4.1.2.27). Catalysed by sphinganine-1-phosphate aldolase: SGPL1.
* Ethanolamine phosphate <=> Acetaldehyde. Ethanolamine phosphate + H2O <=> Acetaldehyde + Ammonia + Orthophosphate (R00748, EC 4.2.3.2). Catalysed by ethanolamine-phosphate phospho-lyase: ETNPPL (118977091).
* Sphinganine <=> Dihydroceramide. Dihydroceramide + H2O <=> Fatty acid + Sphinganine (R06518, EC 3.5.1.23). Catalysed by dihydroceramidase: ACER3 (118981643); acid ceramidase: ASAH1; neutral ceramidase: ASAH2.
* Sphinganine <=> Sphinganine 1-phosphate. Sphinganine 1-phosphate + H2O <=> Sphinganine + Orthophosphate (R06520, EC 3.1.3.4). Catalysed by phospholipid phosphatase: PLPP1, PLPP2, PLPP3; sphingosine-1-phosphate phosphatase 1: SGPP1 (118976591); sphingosine-1-phosphate phosphotase 2: SGPP2 (118975362).
* Phytosphingosine <=> Phytoceramide. Phytoceramide + H2O <=> Fatty acid + Phytosphingosine (R06528, EC 3.5.1.23). Catalysed by acid ceramidase: ASAH1; neutral ceramidase: ASAH2.
* N-Acylsphingosine <=> Ceramide 1-phosphate. ATP + N-Acylsphingosine <=> ADP + Ceramide 1-phosphate (R01495, EC 2.7.1.138). Catalysed by ceramide kinase: CERK (118989260).
* N-Acylsphingosine <=> Sphingosine. Acyl-CoA + Sphingosine <=> CoA + N-Acylsphingosine (R01496, EC 2.3.1.291, 2.3.1.297, 2.3.1.298, 2.3.1.299). Catalysed by sphingoid base N-stearoyltransferase: CERS1; sphingoid base N-palmitoyltransferase: CERS5, CERS6; very-long-chain ceramide synthase: CERS4; very-long-chain ceramide synthase / ultra-long-chain ceramide synthase: CERS3.
* Sphingosine <=> Psychosine. UDP-alpha-D-galactose + Sphingosine <=> UDP + Psychosine (R01928, EC 2.4.1.47). Catalysed by ceramide galactosyltransferase: UGT8.
* Sphingosine <=> Sphingosine 1-phosphate. Sphingosine 1-phosphate + H2O <=> Sphingosine + Orthophosphate (R06521, EC 3.1.3.4). Catalysed by phospholipid phosphatase: PLPP1, PLPP2, PLPP3; sphingosine-1-phosphate phosphatase 1: SGPP1; sphingosine-1-phosphate phosphotase 2: SGPP2.
* Sphingosine <=> Psychosine. Psychosine + H2O <=> D-Galactose + Sphingosine (R13179, EC 3.2.1.46). Catalysed by galactosylceramidase: GALC (118976730).
* N-Acylsphingosine <=> Glucosylceramide. Glucosylceramide + H2O <=> D-Glucose + N-Acylsphingosine (R01498, EC 3.2.1.45). Catalysed by glucosylceramidase: GBA1 (118990159); non-lysosomal glucosylceramidase: GBA2 (118979889).
* N-Acylsphingosine <=> Sphingomyelin. Sphingomyelin + H2O <=> N-Acylsphingosine + Choline phosphate (R02541, EC 3.1.4.12). Catalysed by sphingomyelin phosphodiesterase: SMPD1 (118990805); sphingomyelin phosphodiesterase 2: SMPD2 (119000162); sphingomyelin phosphodiesterase 3: SMPD3 (118983819); sphingomyelin phosphodiesterase 4: SMPD4 (119001904); ectonucleotide pyrophosphatase/phosphodiesterase family member 7: 118975823, ENPP7 (118999505).
* N-Acylsphingosine <=> Galactosylceramide. Galactosylceramide + H2O <=> D-Galactose + N-Acylsphingosine (R03617, EC 3.2.1.46). Catalysed by galactosylceramidase: GALC.
* Galactosylceramide <=> GM4. Galactosylceramide + N-Acetylneuraminate <=> GM4 + H2O (R04018, EC 3.2.1.18). Catalysed by sialidase-1: NEU1 (118987559); sialidase-2/3/4: NEU3 (118981606), NEU2 (118999137), NEU4 (119003062).
* Galactosylceramide <=> Sulfatide. Sulfatide + H2O <=> Galactosylceramide + Sulfate (R04856, EC 3.1.6.8). Catalysed by arylsulfatase A: ARSA (118988706).
* N-Acylsphingosine <=> Ceramide 1-phosphate. Ceramide 1-phosphate + H2O <=> N-Acylsphingosine + Orthophosphate (R06522, EC 3.1.3.4). Catalysed by phospholipid phosphatase: PLPP1, PLPP2, PLPP3; sphingosine-1-phosphate phosphatase 1: SGPP1; sphingosine-1-phosphate phosphotase 2: SGPP2.
* N-Acylsphingosine <=> Sphingomyelin. N-Acylsphingosine + Phosphatidylcholine <=> Sphingomyelin + 1,2-Diacyl-sn-glycerol (R08969, EC 2.7.8.27). Catalysed by sphingomyelin synthase / ceramide phosphoethanolamine synthase / phosphatidylethanolamine phospholipase C: SGMS2 (118977086), SGMS1 (119001528).
* S-(Hydroxymethyl)glutathione <=> S-Formylglutathione. S-(Hydroxymethyl)glutathione + NAD+ <=> S-Formylglutathione + NADH + H+ (R06983, EC 1.1.1.284). Catalysed by S-(hydroxymethyl)glutathione dehydrogenase / alcohol dehydrogenase: ADH5.
* S-Formylglutathione <=> Formate. S-Formylglutathione + H2O <=> Formate + Glutathione (R00527, EC 3.1.2.12). Catalysed by S-formylglutathione hydrolase: ESD (118994843).
* (GlcNAc)2 (Man)5 (Asn)1 <=> (GlcNAc)3 (Man)5 (Asn)1. UDP-N-acetyl-D-glucosamine + G00012 <=> UDP + G00013 (R05983, EC 2.4.1.101). Catalysed by alpha-1,3-mannosyl-glycoprotein beta-1,2-N-acetylglucosaminyltransferase: MGAT1 (118995108).
* (GalNAc)2 (GlcA)1 (S)2 <=> DWA-2. G12336 + H2O <=> DWA-2 + N-Acetylgalactosamine 4-sulfate (R07825, EC 3.2.1.35). Catalysed by hyaluronoglucosaminidase: HYAL2, 118989449, HYAL3, SPAM1, HYAL4, 118998538.
* Molybdoenzyme molybdenum cofactor <=> Thio-molybdenum cofactor. Molybdoenzyme molybdenum cofactor + L-Cysteine + Reduced acceptor + H+ <=> Thio-molybdenum cofactor + L-Alanine + H2O + Acceptor (R11583, EC 2.8.1.9). Catalysed by molybdenum cofactor sulfurtransferase: MOCOS (118977950).
* Dopamine <=> 3,4-Dihydroxyphenylacetaldehyde. Dopamine + H2O + Oxygen <=> 3,4-Dihydroxyphenylacetaldehyde + Ammonia + Hydrogen peroxide (R04300, EC 1.4.3.21, 1.4.3.4). Catalysed by monoamine oxidase: MAOB, MAOA; primary-amine oxidase: AOC3, AOC2.
* Dopamine <=> 3-Methoxytyramine. S-Adenosyl-L-methionine + Dopamine <=> S-Adenosyl-L-homocysteine + 3-Methoxytyramine (R04301, EC 2.1.1.6). Catalysed by catechol O-methyltransferase: COMT (119001857), 119002613.
* 3-Methoxytyramine <=> 3-Methoxy-4-hydroxyphenylacetaldehyde. 3-Methoxytyramine + H2O + Oxygen <=> 3-Methoxy-4-hydroxyphenylacetaldehyde + Hydrogen peroxide + Ammonia (R04890, EC 1.4.3.4). Catalysed by monoamine oxidase: MAOB, MAOA.
* 3-Methoxy-4-hydroxyphenylacetaldehyde <=> Homovanillate. 3-Methoxy-4-hydroxyphenylacetaldehyde + NAD+ + H2O <=> Homovanillate + NADH + H+ (R04888, EC 1.2.1.5). Catalysed by aldehyde dehydrogenase (NAD(P)+): ALDH3A1, 118998380, ALDH3B1.
* Homovanillate <=> 3,4-Dihydroxyphenylacetate. S-Adenosyl-L-methionine + 3,4-Dihydroxyphenylacetate <=> S-Adenosyl-L-homocysteine + Homovanillate (R03304, EC 2.1.1.6). Catalysed by catechol O-methyltransferase: COMT, 119002613.
* 3-Methoxy-4-hydroxyphenylacetaldehyde <=> Homovanillate. 3-Methoxy-4-hydroxyphenylacetaldehyde + NADP+ + H2O <=> Homovanillate + NADPH + H+ (R04889, EC 1.2.1.5). Catalysed by aldehyde dehydrogenase (NAD(P)+): ALDH3A1, 118998380, ALDH3B1.
* gamma-L-Glutamyl-L-cysteine <=> 5-Oxoproline + L-Cysteine (R02743, EC 4.3.2.9). Catalysed by gamma-glutamylcyclotransferase: GGCT (118983562).
* 5-Oxoproline <=> L-Glutamate. ATP + 5-Oxoproline + 2 H2O <=> ADP + Orthophosphate + L-Glutamate (R00251, EC 3.5.2.9). Catalysed by 5-oxoprolinase (ATP-hydrolysing): OPLAH (118988809).
* Propanoate <=> Propanoyl-CoA. ATP + Propanoate + CoA <=> AMP + Diphosphate + Propanoyl-CoA (R00925, EC 6.2.1.1, 6.2.1.17). Catalysed by acetyl-CoA synthetase: ACSS2, ACSS1; propionyl-CoA synthetase: ACSS3 (118984707), 119000665.
* D-Tagatose 6-phosphate <=> D-Tagatose 1,6-bisphosphate. D-Tagatose 6-phosphate + ATP <=> D-Tagatose 1,6-bisphosphate + ADP (R03236, EC 2.7.1.11). Catalysed by 6-phosphofructokinase 1: PFKP, PFKM, PFKL.
* D-Tagatose 6-phosphate <=> D-Tagatose 1,6-bisphosphate. CTP + D-Tagatose 6-phosphate <=> CDP + D-Tagatose 1,6-bisphosphate (R03237, EC 2.7.1.11). Catalysed by 6-phosphofructokinase 1: PFKP, PFKM, PFKL.
* D-Tagatose 6-phosphate <=> D-Tagatose 1,6-bisphosphate. UTP + D-Tagatose 6-phosphate <=> UDP + D-Tagatose 1,6-bisphosphate (R03238, EC 2.7.1.11). Catalysed by 6-phosphofructokinase 1: PFKP, PFKM, PFKL.
* D-Tagatose 6-phosphate <=> D-Tagatose 1,6-bisphosphate. ITP + D-Tagatose 6-phosphate <=> IDP + D-Tagatose 1,6-bisphosphate (R03239, EC 2.7.1.11). Catalysed by 6-phosphofructokinase 1: PFKP, PFKM, PFKL.
* D-myo-Inositol 1,4,5-trisphosphate <=> 1D-myo-Inositol 1,4-bisphosphate. D-myo-Inositol 1,4,5-trisphosphate + H2O <=> 1D-myo-Inositol 1,4-bisphosphate + Orthophosphate (R03394, EC 3.1.3.56). Catalysed by inositol polyphosphate 5-phosphatase INPP5A: INPP5A; inositol polyphosphate 5-phosphatase INPP5J/K: INPP5J, INPP5K.
* 1D-myo-Inositol 1,4-bisphosphate <=> myo-Inositol 4-phosphate. 1D-myo-Inositol 1,4-bisphosphate + H2O <=> myo-Inositol 4-phosphate + Orthophosphate (R03393, EC 3.1.3.57). Catalysed by inositol polyphosphate 1-phosphatase: INPP1.
* myo-Inositol 4-phosphate <=> myo-Inositol. myo-Inositol 4-phosphate + H2O <=> myo-Inositol + Orthophosphate (R01186, EC 3.1.3.25). Catalysed by myo-inositol-1(or 4)-monophosphatase: IMPA2.
* D-myo-Inositol 1,4,5-trisphosphate <=> 1D-myo-Inositol 1,3,4,5-tetrakisphosphate. 1D-myo-Inositol 1,3,4,5-tetrakisphosphate + H2O <=> D-myo-Inositol 1,4,5-trisphosphate + Orthophosphate (R03434, EC 3.1.3.62). Catalysed by multiple inositol-polyphosphate phosphatase / 2,3-bisphosphoglycerate 3-phosphatase: MINPP1.
* 1D-myo-Inositol 1,3,4,5-tetrakisphosphate <=> 1D-myo-Inositol 1,3,4-trisphosphate. ATP + 1D-myo-Inositol 1,3,4-trisphosphate <=> ADP + 1D-myo-Inositol 1,3,4,5-tetrakisphosphate (R03428, EC 2.7.1.159). Catalysed by inositol-1,3,4-trisphosphate 5/6-kinase / inositol-tetrakisphosphate 1-kinase: ITPK1.
* D-myo-Inositol 1,4,5-trisphosphate <=> 1D-myo-Inositol 1,4,5,6-tetrakisphosphate. ATP + D-myo-Inositol 1,4,5-trisphosphate <=> ADP + 1D-myo-Inositol 1,4,5,6-tetrakisphosphate (R05800, EC 2.7.1.151). Catalysed by inositol-polyphosphate multikinase: IPMK.
* 1D-myo-Inositol 1,4,5,6-tetrakisphosphate <=> 1D-myo-Inositol 1,3,4,5,6-pentakisphosphate. ATP + 1D-myo-Inositol 1,4,5,6-tetrakisphosphate <=> ADP + 1D-myo-Inositol 1,3,4,5,6-pentakisphosphate (R05801, EC 2.7.1.151). Catalysed by inositol-polyphosphate multikinase: IPMK.
* Putrescine <=> 4-Aminobutyraldehyde. Putrescine + Oxygen + H2O <=> 4-Aminobutyraldehyde + Ammonia + Hydrogen peroxide (R01151, EC 1.4.3.22). Catalysed by diamine oxidase: AOC1.
* 4-Aminobutyraldehyde <=> 4-Aminobutanoate. 4-Aminobutyraldehyde + NADP+ + H2O <=> 4-Aminobutanoate + NADPH + H+ (R01986, EC 1.2.1.3). Catalysed by aldehyde dehydrogenase (NAD+): ALDH1B1, 118981744, ALDH2, ALDH3A2; aldehyde dehydrogenase family 9 member A1: ALDH9A1; aldehyde dehydrogenase family 7 member A1: ALDH7A1.
* 4-Aminobutyraldehyde <=> 4-Aminobutanoate. 4-Aminobutyraldehyde + NAD+ + H2O <=> 4-Aminobutanoate + NADH + H+ (R02549, EC 1.2.1.3). Catalysed by aldehyde dehydrogenase (NAD+): ALDH1B1, 118981744, ALDH2, ALDH3A2; aldehyde dehydrogenase family 9 member A1: ALDH9A1; aldehyde dehydrogenase family 7 member A1: ALDH7A1.
* N-Methylputrescine <=> 1-Methylpyrrolinium. N-Methylputrescine + Oxygen + H+ <=> 1-Methylpyrrolinium + Hydrogen peroxide + Ammonia (R04027, EC 1.4.3.21). Catalysed by primary-amine oxidase: AOC3, AOC2.
* Putrescine <=> N-Acetylputrescine. Acetyl-CoA + Putrescine <=> CoA + N-Acetylputrescine (R01154, EC 2.3.1.57). Catalysed by diamine N-acetyltransferase: SAT2 (118974622), SAT1 (118987187).
* Spermidine <=> Spermine. S-Adenosylmethioninamine + Spermidine <=> 5'-Methylthioadenosine + Spermine (R02869, EC 2.5.1.22). Catalysed by spermine synthase: SMS (118987192), 119003352.
* 5-Hydroxy-L-tryptophan <=> 5-Hydroxy-N-formylkynurenine. 5-Hydroxy-L-tryptophan + Oxygen <=> 5-Hydroxy-N-formylkynurenine (R02702, EC 1.13.11.52). Catalysed by indoleamine 2,3-dioxygenase: IDO1, IDO2.
* 5-Hydroxy-N-formylkynurenine <=> 5-Hydroxykynurenine. 5-Hydroxy-N-formylkynurenine + H2O <=> 5-Hydroxykynurenine + Formate (R04911, EC 3.5.1.9). Catalysed by arylformamidase: AFMID.
* L-Noradrenaline <=> 3,4-Dihydroxymandelaldehyde. L-Noradrenaline + H2O + Oxygen <=> 3,4-Dihydroxymandelaldehyde + Ammonia + Hydrogen peroxide (R02532, EC 1.4.3.4). Catalysed by monoamine oxidase: MAOB, MAOA.
* 3,4-Dihydroxymandelaldehyde <=> L-Adrenaline. L-Adrenaline + H2O + Oxygen <=> 3,4-Dihydroxymandelaldehyde + Methylamine + Hydrogen peroxide (R02919, EC 1.4.3.4). Catalysed by monoamine oxidase: MAOB, MAOA.
* L-Adrenaline <=> L-Metanephrine. S-Adenosyl-L-methionine + L-Adrenaline <=> S-Adenosyl-L-homocysteine + L-Metanephrine (R02920, EC 2.1.1.6). Catalysed by catechol O-methyltransferase: COMT, 119002613.
* L-Metanephrine <=> 3-Methoxy-4-hydroxyphenylglycolaldehyde. L-Metanephrine + H2O + Oxygen <=> 3-Methoxy-4-hydroxyphenylglycolaldehyde + Hydrogen peroxide + Methylamine (R04894, EC 1.4.3.4). Catalysed by monoamine oxidase: MAOB, MAOA.
* 3-Methoxy-4-hydroxyphenylglycolaldehyde <=> 3-Methoxy-4-hydroxymandelate. 3-Methoxy-4-hydroxyphenylglycolaldehyde + NAD+ + H2O <=> 3-Methoxy-4-hydroxymandelate + NADH + H+ (R04891, EC 1.2.1.5). Catalysed by aldehyde dehydrogenase (NAD(P)+): ALDH3A1, 118998380, ALDH3B1.
* 3-Methoxy-4-hydroxyphenylglycolaldehyde <=> 3-Methoxy-4-hydroxymandelate. 3-Methoxy-4-hydroxyphenylglycolaldehyde + NADP+ + H2O <=> 3-Methoxy-4-hydroxymandelate + NADPH + H+ (R04892, EC 1.2.1.5). Catalysed by aldehyde dehydrogenase (NAD(P)+): ALDH3A1, 118998380, ALDH3B1.
* 3,4-Dihydroxymandelaldehyde <=> 3,4-Dihydroxyphenylethyleneglycol. 3,4-Dihydroxyphenylethyleneglycol + NAD+ <=> 3,4-Dihydroxymandelaldehyde + NADH + H+ (R04880, EC 1.1.1.1). Catalysed by S-(hydroxymethyl)glutathione dehydrogenase / alcohol dehydrogenase: ADH5; alcohol dehydrogenase 1/7: ADH7; alcohol dehydrogenase 6: ADH6.
* 3,4-Dihydroxyphenylethyleneglycol <=> 3-Methoxy-4-hydroxyphenylethyleneglycol. S-Adenosyl-L-methionine + 3,4-Dihydroxyphenylethyleneglycol <=> S-Adenosyl-L-homocysteine + 3-Methoxy-4-hydroxyphenylethyleneglycol (R04881, EC 2.1.1.6). Catalysed by catechol O-methyltransferase: COMT, 119002613.
* 3,4-Dihydroxymandelaldehyde <=> 3,4-Dihydroxymandelate. 3,4-Dihydroxymandelaldehyde + NAD+ + H2O <=> 3,4-Dihydroxymandelate + NADH + H+ (R04882, EC 1.2.1.5). Catalysed by aldehyde dehydrogenase (NAD(P)+): ALDH3A1, 118998380, ALDH3B1.
* 3,4-Dihydroxymandelate <=> 3-Methoxy-4-hydroxymandelate. S-Adenosyl-L-methionine + 3,4-Dihydroxymandelate <=> S-Adenosyl-L-homocysteine + 3-Methoxy-4-hydroxymandelate (R04887, EC 2.1.1.6). Catalysed by catechol O-methyltransferase: COMT, 119002613.
* 3,4-Dihydroxymandelaldehyde <=> 3,4-Dihydroxymandelate. 3,4-Dihydroxymandelaldehyde + NADP+ + H2O <=> 3,4-Dihydroxymandelate + NADPH + H+ (R04883, EC 1.2.1.5). Catalysed by aldehyde dehydrogenase (NAD(P)+): ALDH3A1, 118998380, ALDH3B1.
* L-Noradrenaline <=> L-Normetanephrine. S-Adenosyl-L-methionine + L-Noradrenaline <=> S-Adenosyl-L-homocysteine + L-Normetanephrine (R02534, EC 2.1.1.6). Catalysed by catechol O-methyltransferase: COMT, 119002613.
* L-Normetanephrine <=> 3-Methoxy-4-hydroxyphenylglycolaldehyde. L-Normetanephrine + H2O + Oxygen <=> 3-Methoxy-4-hydroxyphenylglycolaldehyde + Ammonia + Hydrogen peroxide (R04893, EC 1.4.3.4). Catalysed by monoamine oxidase: MAOB, MAOA.
* L-Glutamate 5-semialdehyde <=> L-Glutamate. L-Glutamate 5-semialdehyde + NAD+ + H2O <=> L-Glutamate + NADH + H+ (R00245, EC 1.2.1.88). Catalysed by 1-pyrroline-5-carboxylate dehydrogenase: ALDH4A1.
* 3'-Phosphoadenylyl sulfate <=> Adenylyl sulfate. 3'-Phosphoadenylyl sulfate + H2O <=> Adenylyl sulfate + Orthophosphate (R00508, EC 3.1.3.7). Catalysed by 3'(2'), 5'-bisphosphate nucleotidase: BPNT1 (119003170); Golgi-resident PAP phosphatase: BPNT2 (118974992).
* D-Galactose <=> Galactitol. D-Galactose + NADH + H+ <=> Galactitol + NAD+ (R01093, EC 1.1.1.21). Catalysed by aldehyde reductase: AKR1B1.
* D-Galactose <=> Galactitol. D-Galactose + NADPH + H+ <=> Galactitol + NADP+ (R01095, EC 1.1.1.21). Catalysed by aldehyde reductase: AKR1B1.
* UDP-alpha-D-galactose <=> Lactose. UDP-alpha-D-galactose + D-Glucose <=> UDP + Lactose (R00503, EC 2.4.1.22). Catalysed by alpha-lactalbumin: LALBA (118976418); beta-1,4-galactosyltransferase 1: B4GALT1; beta-1,4-galactosyltransferase 2: B4GALT2.
* Lactose <=> alpha-D-Glucose + D-Galactose. Lactose + H2O <=> alpha-D-Glucose + D-Galactose (R01678, EC 3.2.1.108, 3.2.1.23). Catalysed by lactase-phlorizin hydrolase: LCT (118974532); beta-galactosidase: GLB1.
* Raffinose <=> Sucrose. Raffinose + H2O <=> D-Galactose + Sucrose (R01103, EC 3.2.1.22). Catalysed by alpha-galactosidase: GLA (118996679).
* Melibiose <=> D-Glucose. Melibiose + H2O <=> D-Galactose + D-Glucose (R01101, EC 3.2.1.22). Catalysed by alpha-galactosidase: GLA.
* D-Gal alpha 1->6D-Gal alpha 1->6D-Glucose <=> D-Galactose. D-Gal alpha 1->6D-Gal alpha 1->6D-Glucose + H2O <=> D-Galactose + Melibiose (R05549, EC 3.2.1.22). Catalysed by alpha-galactosidase: GLA.
* Raffinose <=> Stachyose. Stachyose + H2O <=> Raffinose + D-Galactose (R03634, EC 3.2.1.22). Catalysed by alpha-galactosidase: GLA.
* 1-Alkyl-2-acylglycerol <=> 1-Alkyl-2-acylglycerophosphoethanolamine. CDP-ethanolamine + 1-Alkyl-2-acylglycerol <=> CMP + 1-Alkyl-2-acylglycerophosphoethanolamine (R06364, EC 2.7.8.1). Catalysed by ethanolaminephosphotransferase: SELENOI; choline/ethanolamine phosphotransferase: CEPT1.
* sn-Glycerol 3-phosphate <=> Glycerone phosphate. sn-Glycerol 3-phosphate + NAD+ <=> Glycerone phosphate + NADH + H+ (R00842, EC 1.1.1.8). Catalysed by glycerol-3-phosphate dehydrogenase (NAD+): GPD1 (118976402), GPD1L (119004018).
* sn-Glycerol 3-phosphate <=> Glycerol. ATP + Glycerol <=> ADP + sn-Glycerol 3-phosphate (R00847, EC 2.7.1.30). Catalysed by glycerol kinase: 118987050, GK2 (118990452).
* sn-Glycerol 3-phosphate <=> Glycerone phosphate. sn-Glycerol 3-phosphate + FAD <=> Glycerone phosphate + FADH2 (R00848, EC 1.1.5.3). Catalysed by glycerol-3-phosphate dehydrogenase: GPD2 (118974415).
* Acylglycerone phosphate <=> O-Alkylglycerone phosphate. Acylglycerone phosphate + Long-chain alcohol <=> O-Alkylglycerone phosphate + Long-chain acid anion (R04311, EC 2.5.1.26). Catalysed by alkyldihydroxyacetonephosphate synthase: AGPS (118985663).
* 1-Alkyl-2-acetyl-sn-glycerol <=> 2-Acetyl-1-alkyl-sn-glycero-3-phosphocholine. CDP-choline + 1-Alkyl-2-acetyl-sn-glycerol <=> CMP + 2-Acetyl-1-alkyl-sn-glycero-3-phosphocholine (R04321, EC 2.7.8.2). Catalysed by diacylglycerol cholinephosphotransferase: CHPT1; choline/ethanolamine phosphotransferase: CEPT1.
* 2-Acetyl-1-alkyl-sn-glycero-3-phosphocholine <=> 1-Organyl-2-lyso-sn-glycero-3-phosphocholine. Acetyl-CoA + 1-Organyl-2-lyso-sn-glycero-3-phosphocholine <=> CoA + 2-Acetyl-1-alkyl-sn-glycero-3-phosphocholine (R03437, EC 2.3.1.67). Catalysed by lysophosphatidylcholine acyltransferase / lyso-PAF acetyltransferase: LPCAT1 (118998659), LPCAT2 (119001109); lysophospholipid acyltransferase: LPCAT4 (118993646).
* 1-Organyl-2-lyso-sn-glycero-3-phosphocholine <=> 1-Radyl-2-acyl-sn-glycero-3-phosphocholine. Acyl-CoA + 1-Organyl-2-lyso-sn-glycero-3-phosphocholine <=> CoA + 1-Radyl-2-acyl-sn-glycero-3-phosphocholine (R03438, EC 2.3.1.23). Catalysed by lysophosphatidylcholine acyltransferase / lyso-PAF acetyltransferase: LPCAT1, LPCAT2.
* 1-Organyl-2-lyso-sn-glycero-3-phosphocholine <=> 1-Radyl-2-acyl-sn-glycero-3-phosphocholine. 1-Radyl-2-acyl-sn-glycero-3-phosphocholine + H2O <=> 1-Organyl-2-lyso-sn-glycero-3-phosphocholine + Carboxylate (R07387, EC 3.1.1.4). Catalysed by secretory phospholipase A2: PLA2G12A, PLA2G2F, PLA2G2E, PLA2G5, PLA2G2C, PLA2G2D, PLA2G2A, PLA2G3, PLA2G1B, PLA2G12B, 119002062; phospholipase B1, membrane-associated: PLB1; cytosolic phospholipase A2: PLA2G4A; calcium-independent phospholipase A2: PLA2G6; HRAS-like suppressor 3: 118991645, 118991681.
* 2-Acetyl-1-alkyl-sn-glycero-3-phosphocholine <=> 1-Organyl-2-lyso-sn-glycero-3-phosphocholine. 2-Acetyl-1-alkyl-sn-glycero-3-phosphocholine + H2O <=> 1-Organyl-2-lyso-sn-glycero-3-phosphocholine + Acetate (R04452, EC 3.1.1.47). Catalysed by platelet-activating factor acetylhydrolase: PAFAH2 (118977731), PLA2G7 (118992409); platelet-activating factor acetylhydrolase IB subunit alpha: PAFAH1B1 (119003759); platelet-activating factor acetylhydrolase IB subunit beta/gamma: PAFAH1B2 (118994788), PAFAH1B3 (119000493).
* 1,2-Diacyl-sn-glycerol <=> Phosphatidate. ATP + 1,2-Diacyl-sn-glycerol <=> ADP + Phosphatidate (R02240, EC 2.7.1.107). Catalysed by diacylglycerol kinase (ATP): DGKG (118974178), DGKZ (118974535), DGKA (118975840), DGKK (118981039), DGKQ (118987980), 118989104, DGKB (118993757), DGKH (118996674), DGKD (118999132).
* N-Acetyl-D-glucosamine 6-phosphate <=> D-Glucosamine 6-phosphate. N-Acetyl-D-glucosamine 6-phosphate + H2O <=> D-Glucosamine 6-phosphate + Acetate (R02059, EC 3.5.1.25). Catalysed by N-acetylglucosamine-6-phosphate deacetylase: AMDHD2 (118978785).
* cis-4-Hydroxy-D-proline <=> 1-Pyrroline-4-hydroxy-2-carboxylate. cis-4-Hydroxy-D-proline + Oxygen <=> 1-Pyrroline-4-hydroxy-2-carboxylate + Hydrogen peroxide (R04221, EC 1.4.3.3). Catalysed by D-amino-acid oxidase: DAO.
* 3-(Methylthio)propanoate <=> 1,2-Dihydroxy-5-(methylthio)pent-1-en-3-one. 1,2-Dihydroxy-5-(methylthio)pent-1-en-3-one + Oxygen <=> 3-(Methylthio)propanoate + Formate + CO (R07363, EC 1.13.11.53). Catalysed by 1,2-dihydroxy-3-keto-5-methylthiopentene dioxygenase: ADI1.
* Ethylene oxide <=> Ethylene glycol. Ethylene oxide + H2O <=> Ethylene glycol (R05842, EC 3.3.2.10). Catalysed by soluble epoxide hydrolase / lipid-phosphate phosphatase: EPHX2 (118984357).
* Phytic acid <=> 1-Diphosinositol pentakisphosphate. ATP + Phytic acid <=> ADP + 1-Diphosinositol pentakisphosphate (R05799, EC 2.7.4.24). Catalysed by inositol-hexakisphosphate/diphosphoinositol-pentakisphosphate 1-kinase: PPIP5K2 (118977232), PPIP5K1 (118992551).
* 1-Diphosinositol pentakisphosphate <=> 1D-myo-Inositol 1,5-bis(diphosphate) 2,3,4,6-tetrakisphosphate. ATP + 1-Diphosinositol pentakisphosphate <=> ADP + 1D-myo-Inositol 1,5-bis(diphosphate) 2,3,4,6-tetrakisphosphate (R10548, EC 2.7.4.21). Catalysed by inositol-hexakisphosphate 5-kinase: IP6K1 (118989474), IP6K2 (118989505), IP6K3 (118991500).
* Phytic acid <=> 5-PP-InsP5. ATP + Phytic acid <=> ADP + 5-PP-InsP5 (R09087, EC 2.7.4.21). Catalysed by inositol-hexakisphosphate 5-kinase: IP6K1, IP6K2, IP6K3.
* 5-PP-InsP5 <=> 1D-myo-Inositol 1,5-bis(diphosphate) 2,3,4,6-tetrakisphosphate. ATP + 5-PP-InsP5 <=> ADP + 1D-myo-Inositol 1,5-bis(diphosphate) 2,3,4,6-tetrakisphosphate (R08964, EC 2.7.4.24). Catalysed by inositol-hexakisphosphate/diphosphoinositol-pentakisphosphate 1-kinase: PPIP5K2, PPIP5K1.
* Calcidiol <=> Secalciferol. Calcidiol + 2 Reduced adrenal ferredoxin + 2 H+ + Oxygen <=> Secalciferol + 2 Oxidized adrenal ferredoxin + H2O (R09516, EC 1.14.15.16). Catalysed by vitamin D3 24-hydroxylase: CYP24A1 (118996516).
* Calcitriol <=> Calcitetrol. Calcitriol + 2 Reduced adrenal ferredoxin + 2 H+ + Oxygen <=> Calcitetrol + 2 Oxidized adrenal ferredoxin + H2O (R09515, EC 1.14.15.16). Catalysed by vitamin D3 24-hydroxylase: CYP24A1.
* 1-Acylglycerol <=> 1-Acyl-sn-glycerol 3-phosphate. ATP + 1-Acylglycerol <=> ADP + 1-Acyl-sn-glycerol 3-phosphate (R02757, EC 2.7.1.94). Catalysed by acylglycerol kinase: AGK (118989071).
* 1-Acylglycerol <=> 1,2-Diacyl-sn-glycerol. Acyl-CoA + 1-Acylglycerol <=> CoA + 1,2-Diacyl-sn-glycerol (R03755, EC 2.3.1.22). Catalysed by 2-acylglycerol O-acyltransferase 3: MOGAT3; 2-acylglycerol O-acyltransferase 2: MOGAT2 (118981594); 2-acylglycerol O-acyltransferase 1: MOGAT1 (118975327).
* 1-Acylglycerol <=> 1,2-Diacyl-sn-glycerol. 2,3-Dehydroacyl-CoA + 1-Acylglycerol <=> CoA + 1,2-Diacyl-sn-glycerol (R03756, EC 2.3.1.22). Catalysed by 2-acylglycerol O-acyltransferase 3: MOGAT3; 2-acylglycerol O-acyltransferase 2: MOGAT2; 2-acylglycerol O-acyltransferase 1: MOGAT1.
* Lactosylceramide <=> Globotriaosylceramide. H2O + Globotriaosylceramide <=> D-Galactose + Lactosylceramide (R05961, EC 3.2.1.22). Catalysed by alpha-galactosidase: GLA.
* Globotriaosylceramide <=> Globoside. H2O + Globoside <=> N-Acetyl-D-galactosamine + Globotriaosylceramide (R05963, EC 3.2.1.52). Catalysed by hexosaminidase: HEXB, HEXA.
* Globoside <=> Galactosylgloboside. UDP-D-galactose + Globoside <=> UDP + Galactosylgloboside (R05964, EC 2.4.1.-). Catalysed by beta-1,3-galactosyltransferase 5: B3GALT5.
* Galactosylgloboside <=> Monosialylgalactosylgloboside. CMP-N-acetylneuraminate + Galactosylgloboside <=> CMP + Monosialylgalactosylgloboside (R05967, EC 2.4.3.2). Catalysed by beta-galactoside alpha-2,3-sialyltransferase (sialyltransferase 4A): ST3GAL1; beta-galactoside alpha-2,3-sialyltransferase (sialyltransferase 4B): ST3GAL2.
* Monosialylgalactosylgloboside <=> V3(NeuAc)2-Gb5Cer. Monosialylgalactosylgloboside + CMP-N-acetylneuraminate <=> V3(NeuAc)2-Gb5Cer + CMP (R13175, EC 2.4.3.8). Catalysed by alpha-N-acetylneuraminate alpha-2,8-sialyltransferase (sialyltransferase 8A): ST8SIA1.
* Globoside <=> IV4-alpha-Gal-Gb4Cer. UDP-D-galactose + Globoside <=> UDP + IV4-alpha-Gal-Gb4Cer (R11376, EC 2.4.1.228). Catalysed by lactosylceramide 4-alpha-galactosyltransferase: A4GALT.
* IV4-alpha-Gal-Gb4Cer <=> NORint. UDP-N-acetyl-D-galactosamine + IV4-alpha-Gal-Gb4Cer <=> UDP + NORint (R11379, EC 2.4.1.79). Catalysed by galactosylgalactosylglucosylceramide beta-D-acetylgalactosaminyltransferase: B3GALNT1.
* NORint <=> NOR2 antigen. UDP-D-galactose + NORint <=> UDP + NOR2 antigen (R11377, EC 2.4.1.228). Catalysed by lactosylceramide 4-alpha-galactosyltransferase: A4GALT.
* Lactosylceramide <=> iGb3-Cer. UDP-D-galactose + Lactosylceramide <=> UDP + iGb3-Cer (R11320, EC 2.4.1.87). Catalysed by alpha-1,3-galactosyltransferase 2: A3GALT2 (118997700).
* GM3 <=> GM2. UDP-N-acetyl-D-galactosamine + GM3 <=> UDP + GM2 (R05939, EC 2.4.1.92). Catalysed by (N-Acetylneuraminyl)-galactosylglucosylceramide N-acetylgalactosaminyltransferase: B4GALNT1 (118975962).
* GM2 <=> GM1. UDP-D-galactose + GM2 <=> UDP + GM1 (R05941, EC 2.4.1.62). Catalysed by ganglioside galactosyltransferase: B3GALT4 (118991483).
* GM1 <=> GD1a. CMP-N-acetylneuraminate + GM1 <=> CMP + GD1a (R05942, EC 2.4.3.2). Catalysed by beta-galactoside alpha-2,3-sialyltransferase (sialyltransferase 4A): ST3GAL1; beta-galactoside alpha-2,3-sialyltransferase (sialyltransferase 4B): ST3GAL2.
* GD1a <=> GT1a. CMP-N-acetylneuraminate + GD1a <=> CMP + GT1a (R05943, EC 2.4.3.-). Catalysed by alpha-N-acetyl-neuraminate alpha-2,8-sialyltransferase (sialyltransferase 8E): ST8SIA5.
* GM2 <=> GM1. GM1 + H2O <=> GM2 + D-Galactose (R06010, EC 3.2.1.23). Catalysed by beta-galactosidase: GLB1.
* GM3 <=> GM2. GM2 + H2O <=> GM3 + N-Acetyl-D-galactosamine (R06004, EC 3.2.1.52). Catalysed by hexosaminidase: HEXB, HEXA.
